One subsystem of Path2Models BMID000000140640, a genome-scale metabolic model of Isosphaera pallida (strain ATCC 43644 / DSM 9630 / IS1B): 1 reaction and 2 genes.
The model assigns no subsystems; reactions are grouped by the KEGG pathway of their KEGG reaction, so a group may be only a fragment of its pathway. Arrows are two-way because the pipeline did not curate directions.

- H(+) + GDP-alpha-D-mannose + Dolichyl phosphate <-> Dolichyl phosphate D-mannose + GDP(2-) in the intracellular. GDPmannose:dolichyl-phosphate O-beta-D-mannosyltransferase (EC 2.4.1.83), encoded by Isop_2484 or Isop_3703.

Genes: Isop_2484, Isop_3703

Subsystem: N-Glycan biosynthesis